Generated by homology with MetaCyc database (JunGeng/Microbiota-D3): gallate degradation III (anaerobic)
Organism: Clostridiales bacterium
6 reactions and 11 genes.

reaction | equation | compartment | EC | gene rule | PMID
gallate decarboxylase | gallate + H+ <-> CO2 + pyrogallol | system | 4.1.1.59 | WP_008721269.1 | -
acetate kinase | acetate + ATP <-> acetyl phosphate + ADP | system | 2.7.2.1 | WP_008717094.1 or WP_008725999.1 or WP_008726092.1 | -
phosphate acetyltransferase;phosphotransacetylase | acetyl-CoA + phosphate <-> acetyl phosphate + coenzyme A | system | 2.3.1.8 | WP_008717090.1 or WP_008717469.1 or WP_008726001.1 | -
butyryl-CoA dehydrogenase;butanoyl-CoA dehydrogenase | butanoyl-CoA + ETF-Oxidized + H+ <-> crotonyl-CoA + ETF-Reduced | system | 1.3.8.1 | WP_008722849.1 | 13130521, 13319294, 13130522, 7601336
crotonyl-CoA hydratase;(S)-3-hydroxybutanoyl-CoA hydratase;crotonase;(S)-3-hydroxybutanoyl-CoA hydro-lyase (crotonoyl-CoA-forming);3-hydroxybutyryl-CoA dehydratase | (S)-3-hydroxybutanoyl-CoA <-> crotonyl-CoA + H2O | system | 4.2.1.150 | WP_008717321.1 or WP_083795325.1 | -
acetate CoA-transferase | acetate + butanoyl-CoA <-> acetyl-CoA + butanoate | system | 2.8.3.1, 2.8.3.8 | WP_008721919.1 | -